One subsystem of AGORA2 Ruminococcus bicirculans ERR1022350, a genome-scale metabolic model of Ruminococcus bicirculans ERR1022350, version 2.01: 112 reactions and 50 genes.

1. 4-aminobenzoic acid transport via proton symport
   4-Aminobenzoate [extracellular space] + H+ [extracellular space] => 4-Aminobenzoate [cytosol] + H+ [cytosol]

2. Acetaldehyde Reversible Transport
   Acetaldehyde [extracellular space] <=> Acetaldehyde [cytosol]
   MetaNetX MNXR95212

3. N-Acetyl-D-glucosamine transport via PEP:Pyr PTS, EC 2.7.1.69
   N-acetyl-D-glucosamine [extracellular space] + Phosphoenolpyruvate [cytosol] => N-acetyl-D-glucosamine 6-phosphate(2-) [cytosol] + Pyruvate [cytosol]
   Genes: ERR1022350.contigs.RAST.CDS.2794 and unknown genes and (ERR1022350.contigs.RAST.CDS.2661 or ERR1022350.contigs.RAST.CDS.2304)
   MetaNetX MNXR81468

4. Transport of Pyruvate Reversible via Proton Symport
   H+ [extracellular space] + Pyruvate [extracellular space] <=> H+ [cytosol] + Pyruvate [cytosol]

5. acetate transporter
   Acetate [extracellular space] <=> Acetate [cytosol]

6. Adenosylcobalamin transport via ABC system
   Adenosylcobalamin [extracellular space] + ATP [cytosol] + H2O [cytosol] => Adenosylcobalamin [cytosol] + ADP [cytosol] + H+ [cytosol] + phosphate [cytosol]
   MetaNetX MNXR79875

7. L-alanyl-L-aspartate transport via ABC system
   L-alanyl-L-aspartate [extracellular space] + ATP [cytosol] + H2O [cytosol] => ADP [cytosol] + L-alanyl-L-aspartate [cytosol] + H+ [cytosol] + phosphate [cytosol]
   Genes: (ERR1022350.contigs.RAST.CDS.1432 or ERR1022350.contigs.RAST.CDS.629) or ERR1022350.contigs.RAST.CDS.1433 or ERR1022350.contigs.RAST.CDS.1431
   MetaNetX MNXR66728

8. L-alanyl-L-glutamine transport via ABC system
   L-alanyl-L-glutamine [extracellular space] + ATP [cytosol] + H2O [cytosol] => ADP [cytosol] + L-alanyl-L-glutamine [cytosol] + H+ [cytosol] + phosphate [cytosol]
   Genes: (ERR1022350.contigs.RAST.CDS.1432 or ERR1022350.contigs.RAST.CDS.629) or ERR1022350.contigs.RAST.CDS.1433 or ERR1022350.contigs.RAST.CDS.1431
   MetaNetX MNXR66733

9. L-alanyl-L-glutamate transport via ABC system
   L-alanyl-L-glutamate [extracellular space] + ATP [cytosol] + H2O [cytosol] => ADP [cytosol] + L-alanyl-L-glutamate [cytosol] + H+ [cytosol] + phosphate [cytosol]
   Genes: (ERR1022350.contigs.RAST.CDS.629 or ERR1022350.contigs.RAST.CDS.1432) or ERR1022350.contigs.RAST.CDS.1433 or ERR1022350.contigs.RAST.CDS.1431
   MetaNetX MNXR27782

10. L-alanylglycine transport via ABC system
   L-alanylglycine [extracellular space] + ATP [cytosol] + H2O [cytosol] => ADP [cytosol] + L-alanylglycine [cytosol] + H+ [cytosol] + phosphate [cytosol]
   Genes: (ERR1022350.contigs.RAST.CDS.1432 or ERR1022350.contigs.RAST.CDS.629) or ERR1022350.contigs.RAST.CDS.1433 or ERR1022350.contigs.RAST.CDS.1431
   MetaNetX MNXR66734

11. L-alanyl-L-histidine transport via ABC system
   L-alanyl-L-histidine [extracellular space] + ATP [cytosol] + H2O [cytosol] => ADP [cytosol] + L-alanyl-L-histidine [cytosol] + H+ [cytosol] + phosphate [cytosol]
   Genes: (ERR1022350.contigs.RAST.CDS.629 or ERR1022350.contigs.RAST.CDS.1432) or ERR1022350.contigs.RAST.CDS.1433 or ERR1022350.contigs.RAST.CDS.1431
   MetaNetX MNXR66735

12. L-alanyl-L-leucine transport via ABC system
   L-alanyl-L-leucine [extracellular space] + ATP [cytosol] + H2O [cytosol] => ADP [cytosol] + L-alanyl-L-leucine [cytosol] + H+ [cytosol] + phosphate [cytosol]
   Genes: (ERR1022350.contigs.RAST.CDS.629 or ERR1022350.contigs.RAST.CDS.1432) or ERR1022350.contigs.RAST.CDS.1433 or ERR1022350.contigs.RAST.CDS.1431
   MetaNetX MNXR66736

13. L-alanyl-L-threonine transport via ABC system
   L-alanyl-L-threonine [extracellular space] + ATP [cytosol] + H2O [cytosol] => ADP [cytosol] + L-alanyl-L-threonine [cytosol] + H+ [cytosol] + phosphate [cytosol]
   Genes: (ERR1022350.contigs.RAST.CDS.1432 or ERR1022350.contigs.RAST.CDS.629) or ERR1022350.contigs.RAST.CDS.1433 or ERR1022350.contigs.RAST.CDS.1431
   MetaNetX MNXR79909

14. L-Alanine Reversible Transport via Proton Symport
   L-alanine [extracellular space] + H+ [extracellular space] <=> L-alanine [cytosol] + H+ [cytosol]
   MetaNetX MNXR95704

15. arbutin transport via PEP:Pyr PTS
   Arbutin [extracellular space] + Phosphoenolpyruvate [cytosol] => Arbutin 6-phosphate [cytosol] + Pyruvate [cytosol]
   Genes: ERR1022350.contigs.RAST.CDS.2794 and unknown genes and (ERR1022350.contigs.RAST.CDS.2304 or ERR1022350.contigs.RAST.CDS.2661)
   MetaNetX MNXR27756

16. L-arabinose transport via ABC system, EC 3.6.3.17
   L-arabinose [extracellular space] + ATP [cytosol] + H2O [cytosol] => ADP [cytosol] + L-arabinose [cytosol] + H+ [cytosol] + phosphate [cytosol]
   Genes: ERR1022350.contigs.RAST.CDS.1510
   MetaNetX MNXR774

17. L-asparagine reversible transport via proton symport
   L-asparagine [extracellular space] + H+ [extracellular space] <=> L-asparagine [cytosol] + H+ [cytosol]
   MetaNetX MNXR849

18. Biotin transport via ABC system
   ATP [cytosol] + Biotin [extracellular space] + H2O [cytosol] => ADP [cytosol] + Biotin [cytosol] + H+ [cytosol] + phosphate [cytosol]
   Genes: ERR1022350.contigs.RAST.CDS.1724
   MetaNetX MNXR27598

19. Calcium transport via proton antiport, irreversible
   calcium(2+) [extracellular space] + H+ [cytosol] => calcium(2+) [cytosol] + H+ [extracellular space]
   MetaNetX MNXR1036

20. cadmium transport out via ABC system, EC 3.6.3.3, 3.6.3.46
   ATP [cytosol] + Cadmium [cytosol] + H2O [cytosol] => ADP [cytosol] + Cadmium [extracellular space] + H+ [cytosol] + phosphate [cytosol]
   Genes: ERR1022350.contigs.RAST.CDS.857 or ERR1022350.contigs.RAST.CDS.462 or ERR1022350.contigs.RAST.CDS.2176 or ERR1022350.contigs.RAST.CDS.2172
   MetaNetX MNXR19981

21. L-cysteinylglycine transport via ABC system
   ATP [cytosol] + L-cysteinylglycine [extracellular space] + H2O [cytosol] => ADP [cytosol] + L-cysteinylglycine [cytosol] + H+ [cytosol] + phosphate [cytosol]
   Genes: (ERR1022350.contigs.RAST.CDS.629 or ERR1022350.contigs.RAST.CDS.1432) or ERR1022350.contigs.RAST.CDS.1433 or ERR1022350.contigs.RAST.CDS.1431
   MetaNetX MNXR1130

22. Cholesterol uptake (extracellular)
   cholesterol [extracellular space] => cholesterol [cytosol]

23. CO2 Transporter via Diffusion
   CO2 [extracellular space] <=> CO2 [cytosol]
   MetaNetX MNXR96810

24. cobalt transport in/out via permease (no H+)
   Co2+ [cytosol] <=> Co2+ [extracellular space]
   Genes: ERR1022350.contigs.RAST.CDS.2670
   MetaNetX MNXR82021

25. chromate transport out via proton antiport
   chromate [cytosol] + H+ [extracellular space] <=> chromate [extracellular space] + H+ [cytosol]
   Genes: ERR1022350.contigs.RAST.CDS.1836 or ERR1022350.contigs.RAST.CDS.1835
   MetaNetX MNXR79905

26. M-diaminopimelic acid ABC transport
   meso-2,6-Diaminoheptanedioate [extracellular space] + ATP [cytosol] + H2O [cytosol] => meso-2,6-Diaminoheptanedioate [cytosol] + ADP [cytosol] + H+ [cytosol] + phosphate [cytosol]
   MetaNetX MNXR1433

27. D-Lactate Transport via Proton Symport
   H+ [extracellular space] + D-lactate [extracellular space] <=> H+ [cytosol] + D-lactate [cytosol]
   MetaNetX MNXR97838

28. ethanol reversible transport via proton symport
   Ethanol [extracellular space] + H+ [extracellular space] <=> Ethanol [cytosol] + H+ [cytosol]

29. iron (II) transport via ABC system
   ATP [cytosol] + Fe2+ [extracellular space] + H2O [cytosol] => ADP [cytosol] + Fe2+ [cytosol] + H+ [cytosol] + phosphate [cytosol]
   Genes: ERR1022350.contigs.RAST.CDS.528 or ERR1022350.contigs.RAST.CDS.2194
   MetaNetX MNXR2211

30. iron (III) transport via ABC system, EC 3.6.3.30
   ATP [cytosol] + Fe3+ [extracellular space] + H2O [cytosol] => ADP [cytosol] + Fe3+ [cytosol] + H+ [cytosol] + phosphate [cytosol]
   MetaNetX MNXR2227

31. Folate Transport via Proton Symport
   Folate [extracellular space] + H+ [extracellular space] <=> Folate [cytosol] + H+ [cytosol]
   MetaNetX MNXR99612

32. formate transport in via proton symport
   Formate [extracellular space] + H+ [extracellular space] <=> Formate [cytosol] + H+ [cytosol]
   Genes: ERR1022350.contigs.RAST.CDS.291
   MetaNetX MNXR2278

33. D-fructose transport via PEP:Pyr PTS
   D-Fructose [extracellular space] + Phosphoenolpyruvate [cytosol] => D-Fructose 1-phosphate [cytosol] + Pyruvate [cytosol]
   Genes: unknown gene and ERR1022350.contigs.RAST.CDS.2794 and (ERR1022350.contigs.RAST.CDS.2661 or ERR1022350.contigs.RAST.CDS.2304) and unknown genes
   MetaNetX MNXR82881

34. L-fucose transport via proton symport (2 per proton)
   2 L-fucose [extracellular space] + H+ [extracellular space] <=> 2 L-fucose [cytosol] + H+ [cytosol]

35. fumarate reversible transport via symport
   Fumarate [extracellular space] + H+ [extracellular space] <=> Fumarate [cytosol] + H+ [cytosol]
   MetaNetX MNXR2345

36. Galactitol transport via PEP:Pyr PTS
   galactitol [extracellular space] + Phosphoenolpyruvate [cytosol] => Galactitol 1-phosphate [cytosol] + Pyruvate [cytosol]
   Genes: unknown genes and (ERR1022350.contigs.RAST.CDS.2304 or ERR1022350.contigs.RAST.CDS.2661) and unknown gene and ERR1022350.contigs.RAST.CDS.2794
   MetaNetX MNXR2532

37. D-galactose transport via ABC system, EC 3.6.3.17
   ATP [cytosol] + D-Galactose [extracellular space] + H2O [cytosol] => ADP [cytosol] + D-Galactose [cytosol] + H+ [cytosol] + phosphate [cytosol]
   MetaNetX MNXR50923

38. D-glucosamine transport via PEP:Pyr PTS
   D-Glucosamine [extracellular space] + Phosphoenolpyruvate [cytosol] => D-Glucosamine 6-phosphate [cytosol] + Pyruvate [cytosol]
   Genes: ERR1022350.contigs.RAST.CDS.2794 and (ERR1022350.contigs.RAST.CDS.2661 or ERR1022350.contigs.RAST.CDS.2304)
   MetaNetX MNXR2545

39. D-glucose transport via ABC system, EC 3.6.3.17
   ATP [cytosol] + D-glucose [extracellular space] + H2O [cytosol] => ADP [cytosol] + D-glucose [cytosol] + H+ [cytosol] + phosphate [cytosol]
   Genes: ERR1022350.contigs.RAST.CDS.1510
   MetaNetX MNXR93922

40. D-glucose transport via PEP:Pyr PTS
   D-glucose [extracellular space] + Phosphoenolpyruvate [cytosol] => D-Glucose 6-phosphate [cytosol] + Pyruvate [cytosol]
   Genes: (ERR1022350.contigs.RAST.CDS.2663 and ERR1022350.contigs.RAST.CDS.2663 and ERR1022350.contigs.RAST.CDS.2663) or (ERR1022350.contigs.RAST.CDS.2663 and ERR1022350.contigs.RAST.CDS.2663 and ERR1022350.contigs.RAST.CDS.2794 and (ERR1022350.contigs.RAST.CDS.2304 or ERR1022350.contigs.RAST.CDS.2661) and ERR1022350.contigs.RAST.CDS.2663)
   MetaNetX MNXR93928

41. L-glutamate transport via proton symport, reversible
   L-glutamate [extracellular space] + H+ [extracellular space] <=> L-glutamate [cytosol] + H+ [cytosol]
   MetaNetX MNXR31615

42. Na+/glutamate symport (reversible)
   L-glutamate [extracellular space] + Sodium [extracellular space] <=> L-glutamate [cytosol] + Sodium [cytosol]
   Genes: ERR1022350.contigs.RAST.CDS.1893
   MetaNetX MNXR31616

43. Glycyl-L-asparagine transport via ABC system
   ATP [cytosol] + Glycyl-L-asparagine [extracellular space] + H2O [cytosol] => ADP [cytosol] + Glycyl-L-asparagine [cytosol] + H+ [cytosol] + phosphate [cytosol]
   Genes: (ERR1022350.contigs.RAST.CDS.629 or ERR1022350.contigs.RAST.CDS.1432) or ERR1022350.contigs.RAST.CDS.1433 or ERR1022350.contigs.RAST.CDS.1431
   MetaNetX MNXR66738

44. Glycyl-L-aspartate transport via ABC system
   ATP [cytosol] + Glycyl-L-aspartate [extracellular space] + H2O [cytosol] => ADP [cytosol] + Glycyl-L-aspartate [cytosol] + H+ [cytosol] + phosphate [cytosol]
   Genes: (ERR1022350.contigs.RAST.CDS.629 or ERR1022350.contigs.RAST.CDS.1432) or ERR1022350.contigs.RAST.CDS.1433 or ERR1022350.contigs.RAST.CDS.1431
   MetaNetX MNXR66732

45. Gly-Cys ABC transporter
   ATP [cytosol] + Gly-Cys [extracellular space] + H2O [cytosol] => ADP [cytosol] + Gly-Cys [cytosol] + H+ [cytosol] + phosphate [cytosol]
   Genes: (ERR1022350.contigs.RAST.CDS.629 or ERR1022350.contigs.RAST.CDS.1432) or ERR1022350.contigs.RAST.CDS.1433 or ERR1022350.contigs.RAST.CDS.1431
   MetaNetX MNXR29608

46. Glycerol Transport via Channel
   Glycerol [cytosol] <=> Glycerol [extracellular space]
   MetaNetX MNXR100343

47. Glycyl-L-glutamine transport via ABC system
   ATP [cytosol] + Glycyl-L-glutamine [extracellular space] + H2O [cytosol] => ADP [cytosol] + Glycyl-L-glutamine [cytosol] + H+ [cytosol] + phosphate [cytosol]
   Genes: (ERR1022350.contigs.RAST.CDS.1432 or ERR1022350.contigs.RAST.CDS.629) or ERR1022350.contigs.RAST.CDS.1433 or ERR1022350.contigs.RAST.CDS.1431
   MetaNetX MNXR66739

48. Glycyl-L-glutamate transport via ABC system
   ATP [cytosol] + Glycyl-L-glutamate [extracellular space] + H2O [cytosol] => ADP [cytosol] + Glycyl-L-glutamate [cytosol] + H+ [cytosol] + phosphate [cytosol]
   Genes: (ERR1022350.contigs.RAST.CDS.629 or ERR1022350.contigs.RAST.CDS.1432) or ERR1022350.contigs.RAST.CDS.1433 or ERR1022350.contigs.RAST.CDS.1431
   MetaNetX MNXR66729

49. Transport of Glycylleucine by the Apical Pept1 Amino Acid Transporters
   Glycylleucine [extracellular space] + H+ [extracellular space] => Glycylleucine [cytosol] + H+ [cytosol]
   Genes: (ERR1022350.contigs.RAST.CDS.1432 or ERR1022350.contigs.RAST.CDS.629) or ERR1022350.contigs.RAST.CDS.1433 or ERR1022350.contigs.RAST.CDS.1431
   MetaNetX MNXR100350

50. Glycyl-L-methionine transport via ABC system
   ATP [cytosol] + Glycyl-L-methionine [extracellular space] + H2O [cytosol] => ADP [cytosol] + Glycyl-L-methionine [cytosol] + H+ [cytosol] + phosphate [cytosol]
   Genes: (ERR1022350.contigs.RAST.CDS.629 or ERR1022350.contigs.RAST.CDS.1432) or ERR1022350.contigs.RAST.CDS.1433 or ERR1022350.contigs.RAST.CDS.1431
   MetaNetX MNXR66730

51. Glycyl-L-phenylalanine transport via ABC system
   ATP [cytosol] + Glycylphenylalanine [extracellular space] + H2O [cytosol] => ADP [cytosol] + Glycylphenylalanine [cytosol] + H+ [cytosol] + phosphate [cytosol]
   Genes: (ERR1022350.contigs.RAST.CDS.1432 or ERR1022350.contigs.RAST.CDS.629) or ERR1022350.contigs.RAST.CDS.1433 or ERR1022350.contigs.RAST.CDS.1431
   MetaNetX MNXR29610

52. Glycyl-L-proline transport via ABC system
   ATP [cytosol] + Glycylproline [extracellular space] + H2O [cytosol] => ADP [cytosol] + Glycylproline [cytosol] + H+ [cytosol] + phosphate [cytosol]
   Genes: (ERR1022350.contigs.RAST.CDS.1432 or ERR1022350.contigs.RAST.CDS.629) or ERR1022350.contigs.RAST.CDS.1433 or ERR1022350.contigs.RAST.CDS.1431
   MetaNetX MNXR27780

53. Glycyl-L-tyrosine transport via ABC system
   ATP [cytosol] + Glycyl-L-tyrosine [extracellular space] + H2O [cytosol] => ADP [cytosol] + Glycyl-L-tyrosine [cytosol] + H+ [cytosol] + phosphate [cytosol]
   Genes: (ERR1022350.contigs.RAST.CDS.1432 or ERR1022350.contigs.RAST.CDS.629) or ERR1022350.contigs.RAST.CDS.1433 or ERR1022350.contigs.RAST.CDS.1431
   MetaNetX MNXR29611

54. H2O Transport via Diffusion
   H2O [extracellular space] <=> H2O [cytosol]
   MetaNetX MNXR98641

55. h2s transport (diffusion)
   Hydrogen sulfide [extracellular space] <=> Hydrogen sulfide [cytosol]
   MetaNetX MNXR31666

56. Heme transport via ABC system, EC 3.6.3.41
   ATP [cytosol] + H2O [cytosol] + Protoheme [extracellular space] => ADP [cytosol] + H+ [cytosol] + Protoheme [cytosol] + phosphate [cytosol]
   MetaNetX MNXR76153

57. Mercury (Hg+2) ABC transporter
   ATP [cytosol] + H2O [cytosol] + Hg2+ [cytosol] => ADP [cytosol] + H+ [cytosol] + Hg2+ [extracellular space] + phosphate [cytosol]
   Genes: ERR1022350.contigs.RAST.CDS.857 or ERR1022350.contigs.RAST.CDS.462 or ERR1022350.contigs.RAST.CDS.2172 or ERR1022350.contigs.RAST.CDS.2176
   MetaNetX MNXR2956

58. Hypoxanthine Transport
   Hypoxanthine [extracellular space] <=> Hypoxanthine [cytosol]
   Genes: ERR1022350.contigs.RAST.CDS.133
   MetaNetX MNXR100749

59. L-isoleucine transport via ABC system
   ATP [cytosol] + H2O [cytosol] + L-isoleucine [extracellular space] => ADP [cytosol] + H+ [cytosol] + L-isoleucine [cytosol] + phosphate [cytosol]
   Genes: ERR1022350.contigs.RAST.CDS.832 or ERR1022350.contigs.RAST.CDS.828 or ERR1022350.contigs.RAST.CDS.830 or ERR1022350.contigs.RAST.CDS.831 or ERR1022350.contigs.RAST.CDS.829
   MetaNetX MNXR3094

60. lactose transport via ABC system (import)
   ATP [cytosol] + H2O [cytosol] + Lactose [extracellular space] => ADP [cytosol] + H+ [cytosol] + Lactose [cytosol] + phosphate [cytosol]
   Genes: unknown genes and ERR1022350.contigs.RAST.CDS.2569
   MetaNetX MNXR3207

61. L-leucine transport via ABC system
   ATP [cytosol] + H2O [cytosol] + L-leucine [extracellular space] => ADP [cytosol] + H+ [cytosol] + L-leucine [cytosol] + phosphate [cytosol]
   Genes: ERR1022350.contigs.RAST.CDS.832 or ERR1022350.contigs.RAST.CDS.828 or ERR1022350.contigs.RAST.CDS.830 or ERR1022350.contigs.RAST.CDS.831 or ERR1022350.contigs.RAST.CDS.829
   MetaNetX MNXR3222

62. L-leucine reversible transport via proton symport
   H+ [extracellular space] + L-leucine [extracellular space] <=> H+ [cytosol] + L-leucine [cytosol]
   MetaNetX MNXR3223

63. L-lactate reversible transport in via proton symport irreversible
   H+ [extracellular space] + L-lactate [extracellular space] => H+ [cytosol] + L-lactate [cytosol]

64. maltose transport via ABC system, EC 3.6.3.19
   ATP [cytosol] + H2O [cytosol] + Maltose [extracellular space] => ADP [cytosol] + H+ [cytosol] + Maltose [cytosol] + phosphate [cytosol]
   Genes: ERR1022350.contigs.RAST.CDS.1510 or (unknown gene and ERR1022350.contigs.RAST.CDS.2569 and unknown gene)
   MetaNetX MNXR3403

65. maltose transport via PEP:Pyr PTS
   Maltose [extracellular space] + Phosphoenolpyruvate [cytosol] => Maltose 6-phosphate [cytosol] + Pyruvate [cytosol]
   Genes: (ERR1022350.contigs.RAST.CDS.2304 or ERR1022350.contigs.RAST.CDS.2661) and unknown genes and ERR1022350.contigs.RAST.CDS.2794
   MetaNetX MNXR3404

66. mannose transport via ABC transporter
   ATP [cytosol] + H2O [cytosol] + D-Mannose [extracellular space] => ADP [cytosol] + H+ [cytosol] + D-Mannose [cytosol] + phosphate [cytosol]

67. D-mannose transport via PEP:Pyr PTS
   D-Mannose [extracellular space] + Phosphoenolpyruvate [cytosol] => D-Mannose 6-phosphate [cytosol] + Pyruvate [cytosol]
   Genes: ERR1022350.contigs.RAST.CDS.2794 and unknown genes and (ERR1022350.contigs.RAST.CDS.2661 or ERR1022350.contigs.RAST.CDS.2304) and unknown gene
   MetaNetX MNXR3429

68. L-methionyl-L-alanine transport via ABC system
   ATP [cytosol] + H2O [cytosol] + L-methionyl-L-alanine [extracellular space] => ADP [cytosol] + H+ [cytosol] + L-methionyl-L-alanine [cytosol] + phosphate [cytosol]
   Genes: (ERR1022350.contigs.RAST.CDS.629 or ERR1022350.contigs.RAST.CDS.1432) or ERR1022350.contigs.RAST.CDS.1433 or ERR1022350.contigs.RAST.CDS.1431
   MetaNetX MNXR79907

69. Menaquinone secretion (menaquinone 7)
   Menaquinone 7 [extracellular space] => Menaquinone 7 [cytosol]
   MetaNetX MNXR80882

70. Menaquinone Secretion/ Uptake (Menaquinone 8)
   Menaquinone 8 [cytosol] <=> Menaquinone 8 [extracellular space]

71. mannitol transport via PEP:Pyr PTS
   D-Mannitol [extracellular space] + Phosphoenolpyruvate [cytosol] => D-Mannitol 1-phosphate [cytosol] + Pyruvate [cytosol]
   Genes: unknown genes and (ERR1022350.contigs.RAST.CDS.2661 or ERR1022350.contigs.RAST.CDS.2304) and ERR1022350.contigs.RAST.CDS.2794
   MetaNetX MNXR38088

72. manganese transport in via proton symport
   H+ [extracellular space] + Mn2+ [extracellular space] => H+ [cytosol] + Mn2+ [cytosol]
   MetaNetX MNXR69476

73. Nicotinamide transport by proton symport reversible
   H+ [cytosol] + Nicotinamide [cytosol] <=> H+ [extracellular space] + Nicotinamide [extracellular space]
   MetaNetX MNXR29121

74. Transport of Ammonium ion, EC 3.2.1.18
   Ammonium [extracellular space] <=> Ammonium [cytosol]
   MetaNetX MNXR82602

75. nitrate transport via ABC system
   ATP [cytosol] + H2O [cytosol] + Nitrate [extracellular space] => ADP [cytosol] + H+ [cytosol] + Nitrate [cytosol] + phosphate [cytosol]
   MetaNetX MNXR19979

76. O2 transport in via diffusion
   O2 [extracellular space] => O2 [cytosol]

77. Octadecanoate transport via proton symport
   H+ [extracellular space] + octadecanoate (n-C18:0) [extracellular space] => H+ [cytosol] + octadecanoate (n-C18:0) [cytosol]
   MetaNetX MNXR3943

78. orntithine reversible transport in via proton symport
   H+ [extracellular space] + Ornithine [extracellular space] <=> H+ [cytosol] + Ornithine [cytosol]

79. Orotate Transporter
   H+ [extracellular space] + Orotate [extracellular space] => H+ [cytosol] + Orotate [cytosol]

80. Lead (Pb+2) ABC transporter
   ATP [cytosol] + H2O [cytosol] + Lead [cytosol] => ADP [cytosol] + H+ [cytosol] + Lead [extracellular space] + phosphate [cytosol]
   Genes: ERR1022350.contigs.RAST.CDS.857 or ERR1022350.contigs.RAST.CDS.462 or ERR1022350.contigs.RAST.CDS.2176 or ERR1022350.contigs.RAST.CDS.2172
   MetaNetX MNXR94339

81. phosphate transport via ABC system, EC 3.6.3.27
   ATP [cytosol] + H2O [cytosol] + phosphate [extracellular space] => ADP [cytosol] + H+ [cytosol] + 2 phosphate [cytosol]
   Genes: ERR1022350.contigs.RAST.CDS.996 and ERR1022350.contigs.RAST.CDS.997 and ERR1022350.contigs.RAST.CDS.998 and ERR1022350.contigs.RAST.CDS.995
   MetaNetX MNXR4293

82. PIt7ir
   3 Sodium [extracellular space] + phosphate [extracellular space] => 3 Sodium [cytosol] + phosphate [cytosol]
   Genes: ERR1022350.contigs.RAST.CDS.1000 or ERR1022350.contigs.RAST.CDS.2170

83. Pantothenate transport via ECF transporter
   ATP [cytosol] + H2O [cytosol] + (R)-Pantothenate [extracellular space] => ADP [cytosol] + H+ [cytosol] + phosphate [cytosol] + (R)-Pantothenate [cytosol]

84. proline transporter
   Sodium [extracellular space] + L-proline [extracellular space] <=> Sodium [cytosol] + L-proline [cytosol]
   Genes: ERR1022350.contigs.RAST.CDS.1384 or ERR1022350.contigs.RAST.CDS.1743
   MetaNetX MNXR4455

85. Putrescine-ABC transport, EC 3.6.3.31
   ATP [cytosol] + H2O [cytosol] + Putrescine [extracellular space] => ADP [cytosol] + H+ [cytosol] + phosphate [cytosol] + Putrescine [cytosol]
   Genes: unknown gene and ERR1022350.contigs.RAST.CDS.907 and unknown gene and ERR1022350.contigs.RAST.CDS.906 and ERR1022350.contigs.RAST.CDS.905 and unknown genes
   MetaNetX MNXR29076

86. Pyridoxal transport via ECF transporter
   ATP [cytosol] + H2O [cytosol] + Pyridoxal [extracellular space] => ADP [cytosol] + H+ [cytosol] + phosphate [cytosol] + Pyridoxal [cytosol]

87. Ubiquinone-8 uptake via ABC transporter
   ATP [cytosol] + H2O [cytosol] + Ubiquinone-8 [extracellular space] => ADP [cytosol] + H+ [cytosol] + phosphate [cytosol] + Ubiquinone-8 [cytosol]

88. riboflavin transport in via proton symport reversible
   H+ [extracellular space] + Riboflavin [extracellular space] <=> H+ [cytosol] + Riboflavin [cytosol]
   Genes: ERR1022350.contigs.RAST.CDS.1838
   MetaNetX MNXR4624

89. salicin transport via PEP:Pyr PTS
   Phosphoenolpyruvate [cytosol] + Salicin [extracellular space] => Pyruvate [cytosol] + Salicin 6-phosphate [cytosol]
   Genes: unknown genes and ERR1022350.contigs.RAST.CDS.2794 and unknown gene and (ERR1022350.contigs.RAST.CDS.2661 or ERR1022350.contigs.RAST.CDS.2304)
   MetaNetX MNXR55898

90. D sorbitol transport via PEPPyr PTS
   Phosphoenolpyruvate [cytosol] + D-glucitol [extracellular space] => Pyruvate [cytosol] + D-Sorbitol 6-phosphate [cytosol]
   Genes: ERR1022350.contigs.RAST.CDS.2794 and unknown genes and (ERR1022350.contigs.RAST.CDS.2304 or ERR1022350.contigs.RAST.CDS.2661)
   MetaNetX MNXR4785

91. spermidine transport via ABC system, EC 3.6.3.31
   ATP [cytosol] + H2O [cytosol] + Spermidine [extracellular space] => ADP [cytosol] + H+ [cytosol] + phosphate [cytosol] + Spermidine [cytosol]
   Genes: ERR1022350.contigs.RAST.CDS.907 and unknown genes and ERR1022350.contigs.RAST.CDS.905 and unknown gene and ERR1022350.contigs.RAST.CDS.906
   MetaNetX MNXR29075

92. Succinate transport via diffusion
   Succinate [cytosol] <=> Succinate [extracellular space]

93. sucrose transport via PEP:Pyr PTS, EC 2.7.1.69
   Phosphoenolpyruvate [cytosol] + Sucrose [extracellular space] => Pyruvate [cytosol] + Sucrose 6-phosphate [cytosol]
   Genes: ERR1022350.contigs.RAST.CDS.2415 and ERR1022350.contigs.RAST.CDS.2794 and ERR1022350.contigs.RAST.CDS.2415 and (ERR1022350.contigs.RAST.CDS.2661 or ERR1022350.contigs.RAST.CDS.2304)
   MetaNetX MNXR4963

94. sulfate transport via ABC system, EC 3.6.3.25
   ATP [cytosol] + H2O [cytosol] + sulfate [extracellular space] => ADP [cytosol] + H+ [cytosol] + phosphate [cytosol] + sulfate [cytosol]
   Genes: ERR1022350.contigs.RAST.CDS.2897 and unknown genes
   MetaNetX MNXR4968

95. Thymidine Transport in via Proton Symport Reversible
   H+ [extracellular space] + Thymidine [extracellular space] <=> H+ [cytosol] + Thymidine [cytosol]
   MetaNetX MNXR5042

96. thiamine transport via ABC system
   ATP [cytosol] + H2O [cytosol] + Thiamin [extracellular space] => ADP [cytosol] + H+ [cytosol] + phosphate [cytosol] + Thiamin [cytosol]
   MetaNetX MNXR5051

97. trehalose transport via PEP:Pyr PTS, EC 2.7.1.69
   Phosphoenolpyruvate [cytosol] + Trehalose [extracellular space] => Pyruvate [cytosol] + alpha,alpha-Trehalose 6-phosphate [cytosol]
   Genes: unknown gene and (ERR1022350.contigs.RAST.CDS.2304 or ERR1022350.contigs.RAST.CDS.2661) and unknown gene and ERR1022350.contigs.RAST.CDS.2794
   MetaNetX MNXR5126

98. thiosulfate transport via ABC system, EC 3.6.3.25
   ATP [cytosol] + H2O [cytosol] + thiosulfate(2-) [extracellular space] => ADP [cytosol] + H+ [cytosol] + phosphate [cytosol] + thiosulfate(2-) [cytosol]
   Genes: ERR1022350.contigs.RAST.CDS.2897
   MetaNetX MNXR5156

99. uracil transport in via proton symport reversible
   H+ [extracellular space] + uracil [extracellular space] <=> H+ [cytosol] + uracil [cytosol]
   Genes: ERR1022350.contigs.RAST.CDS.2134
   MetaNetX MNXR5294

100. L-valine transport via ABC system
   ATP [cytosol] + H2O [cytosol] + L-valine [extracellular space] => ADP [cytosol] + H+ [cytosol] + phosphate [cytosol] + L-valine [cytosol]
   Genes: ERR1022350.contigs.RAST.CDS.832 or ERR1022350.contigs.RAST.CDS.828 or ERR1022350.contigs.RAST.CDS.830 or ERR1022350.contigs.RAST.CDS.831 or ERR1022350.contigs.RAST.CDS.829
   MetaNetX MNXR5322

101. D-xylose transport via ABC system
   ATP [cytosol] + H2O [cytosol] + aldehydo-D-xylose [extracellular space] => ADP [cytosol] + H+ [cytosol] + phosphate [cytosol] + aldehydo-D-xylose [cytosol]
   MetaNetX MNXR79874

102. D-Xylose Reversible Transport
   aldehydo-D-xylose [extracellular space] <=> aldehydo-D-xylose [cytosol]
   Genes: ERR1022350.contigs.RAST.CDS.1911
   MetaNetX MNXR105270

103. Diffusion
   Pyridoxal 5-phosphate [extracellular space] <=> Pyridoxal 5-phosphate [cytosol]
   MetaNetX MNXR103359

104. Active Transport
   Citrate [extracellular space] + H+ [extracellular space] <=> Citrate [cytosol] + H+ [cytosol]
   MetaNetX MNXR1176

105. Major Facilitator(MFS) TCDB:2.A.1.14.6
   Chloride [extracellular space] <=> Chloride [cytosol]
   Genes: ERR1022350.contigs.RAST.CDS.489
   MetaNetX MNXR1218

106. Copper transport via ABC system, EC 3.6.3.4
   ATP [cytosol] + Cu2+ [extracellular space] + H2O [cytosol] => ADP [cytosol] + Cu2+ [cytosol] + H+ [cytosol] + phosphate [cytosol]
   Genes: ERR1022350.contigs.RAST.CDS.857 or ERR1022350.contigs.RAST.CDS.462 or ERR1022350.contigs.RAST.CDS.2172 or ERR1022350.contigs.RAST.CDS.2176 or ERR1022350.contigs.RAST.CDS.1821
   MetaNetX MNXR19990

107. Copper export via ATPase, EC 3.6.3, 3.6.3.4
   ATP [cytosol] + Cu2+ [cytosol] + H2O [cytosol] => ADP [cytosol] + Cu2+ [extracellular space] + H+ [cytosol] + phosphate [cytosol]
   Genes: ERR1022350.contigs.RAST.CDS.857 or ERR1022350.contigs.RAST.CDS.462 or ERR1022350.contigs.RAST.CDS.2176 or ERR1022350.contigs.RAST.CDS.1821 or ERR1022350.contigs.RAST.CDS.2172
   MetaNetX MNXR19990

108. potassium transport via uniport reversible (facilitated diffusion)
   potassium [extracellular space] <=> potassium [cytosol]
   MetaNetX MNXR3189

109. potassium proton antiporter irreversible
   H+ [extracellular space] + potassium [cytosol] => H+ [cytosol] + potassium [extracellular space]
   Genes: ERR1022350.contigs.RAST.CDS.2123 or ERR1022350.contigs.RAST.CDS.2200 or (ERR1022350.contigs.RAST.CDS.2199 or ERR1022350.contigs.RAST.CDS.2124)

110. Zinc transport out via antiport
   H+ [extracellular space] + potassium [extracellular space] + Zinc [cytosol] <=> H+ [cytosol] + potassium [cytosol] + Zinc [extracellular space]
   MetaNetX MNXR27629

111. magnesium transport via ABC system, EC 3.6.3.2
   ATP [cytosol] + H2O [cytosol] + magnesium [extracellular space] => ADP [cytosol] + H+ [cytosol] + magnesium [cytosol] + phosphate [cytosol]
   MetaNetX MNXR3513

112. magnesium transport in/out via permease (no H+)
   magnesium [cytosol] <=> magnesium [extracellular space]
   Genes: ERR1022350.contigs.RAST.CDS.2670
   MetaNetX MNXR3516

Genes: ERR1022350.contigs.RAST.CDS.2794, ERR1022350.contigs.RAST.CDS.2661, ERR1022350.contigs.RAST.CDS.2304, ERR1022350.contigs.RAST.CDS.1432, ERR1022350.contigs.RAST.CDS.629, ERR1022350.contigs.RAST.CDS.1433, ERR1022350.contigs.RAST.CDS.1431, ERR1022350.contigs.RAST.CDS.1510, ERR1022350.contigs.RAST.CDS.1724, ERR1022350.contigs.RAST.CDS.857, ERR1022350.contigs.RAST.CDS.462, ERR1022350.contigs.RAST.CDS.2176, ERR1022350.contigs.RAST.CDS.2172, ERR1022350.contigs.RAST.CDS.2670, ERR1022350.contigs.RAST.CDS.1836, ERR1022350.contigs.RAST.CDS.1835, ERR1022350.contigs.RAST.CDS.1821, ERR1022350.contigs.RAST.CDS.528, ERR1022350.contigs.RAST.CDS.2194, ERR1022350.contigs.RAST.CDS.291, ERR1022350.contigs.RAST.CDS.2663, ERR1022350.contigs.RAST.CDS.1893, ERR1022350.contigs.RAST.CDS.133, ERR1022350.contigs.RAST.CDS.832, ERR1022350.contigs.RAST.CDS.828, ERR1022350.contigs.RAST.CDS.830, ERR1022350.contigs.RAST.CDS.831, ERR1022350.contigs.RAST.CDS.829, ERR1022350.contigs.RAST.CDS.2123, ERR1022350.contigs.RAST.CDS.2200, ERR1022350.contigs.RAST.CDS.2199, ERR1022350.contigs.RAST.CDS.2124, ERR1022350.contigs.RAST.CDS.2569, ERR1022350.contigs.RAST.CDS.996, ERR1022350.contigs.RAST.CDS.997, ERR1022350.contigs.RAST.CDS.998, ERR1022350.contigs.RAST.CDS.995, ERR1022350.contigs.RAST.CDS.1000, ERR1022350.contigs.RAST.CDS.2170, ERR1022350.contigs.RAST.CDS.1384, ERR1022350.contigs.RAST.CDS.1743, ERR1022350.contigs.RAST.CDS.907, ERR1022350.contigs.RAST.CDS.906, ERR1022350.contigs.RAST.CDS.905, ERR1022350.contigs.RAST.CDS.1838, ERR1022350.contigs.RAST.CDS.2415, ERR1022350.contigs.RAST.CDS.2897, ERR1022350.contigs.RAST.CDS.2134, ERR1022350.contigs.RAST.CDS.1911, ERR1022350.contigs.RAST.CDS.489

Subsystem: Transport, extracellular